# Glycerolipid metabolism - Dokdonia sp. MED134
KEGG pathway dok00561
Organism: Dokdonia sp. MED134 (Prokaryotes > Bacteria > Bacteroidota > Dokdonia)
Genes are placed on KEGG's reference pathway by orthology. The organism may not use every step.
Class: Metabolism > Lipid metabolism

Reactions:
1-Acyl-sn-glycerol 3-phosphate => Phosphatidate. Phosphatidate + CoA <=> 1-Acyl-sn-glycerol 3-phosphate + Acyl-CoA (R02241, EC 2.3.1.51). Catalysed by 1-acyl-sn-glycerol-3-phosphate acyltransferase: MED134_08931.
Glycerol => sn-Glycerol 3-phosphate. ATP + Glycerol <=> ADP + sn-Glycerol 3-phosphate (R00847, EC 2.7.1.30). Catalysed by glycerol kinase: glpK (MED134_12036).
1,2-Diacyl-sn-glycerol => Phosphatidate. ATP + 1,2-Diacyl-sn-glycerol <=> ADP + Phosphatidate (R02240, EC 2.7.1.107). Catalysed by diacylglycerol kinase (ATP): dgkA (MED134_03144).
D-Glyceraldehyde <=> D-Glycerate. D-Glyceraldehyde + NAD+ + H2O <=> D-Glycerate + NADH + H+ (R01752, EC 1.2.1.3). Catalysed by aldehyde dehydrogenase (NAD+): MED134_02560.
Glycerol <=> D-Glyceraldehyde. Glycerol + NADP+ <=> D-Glyceraldehyde + NADPH + H+ (R01041, EC 1.1.1.2). Catalysed by alcohol dehydrogenase (NADP+): MED134_05554.
